A KEGG organism pathway
Organism: Sphingopyxis sp. QXT-31 (Prokaryotes > Bacteria > Alphaproteobacteria > Sphingopyxis)
Derived from the reference map by orthology, which does not show that the pathway is active here.

Genes:
- BWQ93_00540: D-alanine--D-alanine ligase [K01921; EC 6.3.2.4]
- BWQ93_00770: phosphoribosylglycinamide synthetase [K01921; EC 6.3.2.4]
- BWQ93_07305: alanine racemase [K01775; EC 5.1.1.1]
- BWQ93_00505: UDP-N-acetylmuramoylalanyl-D-glutamyl-2,6-diaminopimelate--D-alanyl-D-alanine ligase [K01929; EC 6.3.2.10]
- BWQ93_00510: phospho-N-acetylmuramoyl-pentapeptide-transferase [K01000; EC 2.7.8.13]
- BWQ93_00525: undecaprenyldiphospho-muramoylpentapeptide beta-N-acetylglucosaminyltransferase [K02563; EC 2.4.1.227]

This pathway is Vancomycin resistance - Sphingopyxis sp. QXT-31.
KEGG pathway sphq01502
Class: Human Diseases > Drug resistance: antimicrobial
